Central Metabolism in Megasphaera paucivorans DSM 16981
Subsystem of EMBL GEMs Megasphaera paucivorans DSM 16981, a genome-scale metabolic model of Megasphaera paucivorans DSM 16981. It holds 4 reactions and 7 genes.
The model file names no subsystems; reactions are grouped by the subsystem or pathway that their identifiers have in BiGG, VMH, KEGG or MetaCyc, so a group may be only a fragment of its pathway.

1. Gamma-hydroxybutyrate dehydrogenase (NADPH) (GHBDHy), EC 1.1.1.-, 1.1.1.
   H+ + NADPH + Succinic semialdehyde <-> Gamma-hydroxybutyrate + NADP+  (cytosol)

2. 3-oxoacid CoA-transferase (Succinyl-CoA: 4-hydroxybutanoate) (OCOAT3r)
   Gamma-hydroxybutyrate + Succinyl-CoA <-> Succinate + 4-Hydroxybutanoyl-CoA  (cytosol)
   Genes: WP_091647975.1

3. 3-oxoacid CoA-transferase (Succinyl-CoA: acetoacetate) (OCOAT1), EC 2.8.3.5
   Acetoacetate + Succinyl-CoA -> Acetoacetyl-CoA + Succinate  (cytosol)
   Genes: WP_091647975.1 or WP_091648218.1 or WP_091652356.1 or (WP_091648218.1 and WP_091652356.1) or (WP_091648218.1 and WP_091652979.1) or (WP_091652354.1 and WP_091652979.1) or (WP_091652691.1 and WP_091652979.1)

4. Vinylacetyl-CoA Delta-isomerase (VACOAI), EC 5.3.3.3
   Vinylacetyl-CoA <-> Crotonoyl-CoA  (cytosol)
   Genes: WP_091652604.1

Genes: WP_091647975.1, WP_091648218.1, WP_091652356.1, WP_091652979.1, WP_091652354.1, WP_091652691.1, WP_091652604.1